One subsystem of Pichia pastoris GEM model (Ampholyt/ppa-yli-comparison), a genome-scale metabolic model of Komagataella pastoris: 3 reactions.

1. O-linked mannosyl transferase
   GDP-D-mannose + (Man)1 (Ser/Thr)1 <=> GDP + (Man)2 (Ser/Thr)1  (Golgi Apparatus)

2. O-linked mannosyl transferase
   GDP-D-mannose + (Man)2 (Ser/Thr)1 <=> GDP + (Man)3 (Ser/Thr)1  (Golgi Apparatus)

3. dolichyl-phosphate-mannose-protein mannosyltransferase
   Dolichyl phosphate D-mannose <=> Dolichyl phosphate + H+ + (Man)1 (Ser/Thr)1  (endoplasmic Reticulum)

Subsystem: Glycosylation pathway